Amino acids and related molecules in an organism or community that the file does not name
Subsystem of bin_19 (msysbio/microbetag), a genome-scale metabolic model of an organism or community that the file does not name. It holds 10 reactions and 7 genes.
The model file names no subsystems; reactions are grouped by the subsystem or pathway that their identifiers have in BiGG, VMH, KEGG or MetaCyc, so a group may be only a fragment of its pathway.

1. D alanyl aminopeptidase, EC 3.4.13.22
   D-Alanyl-D-alanine + H2O => 2 D-Alanine  (extracellular space)
   Genes: c_000000000005_464988_465803__

2. 3 hydroxyisobutyryl CoA hydrolase, EC 3.1.2.4
   H2O + S 3 Hydroxyisobutyryl CoA C25H38N7O18P3S => 3-Hydroxy-2-methylpropanoate + Coenzyme A + 2 H+  (cytosol)

3. 3 hydroxyisobutyrate dehydrogenase
   3-Hydroxy-2-methylpropanoate + Nicotinamide adenine dinucleotide => 2-Methyl-3-oxopropanoate + H+ + Nicotinamide adenine dinucleotide - reduced  (cytosol)
   Genes: c_000000000005_596460_597338__

4. Imidazole glycerol 3 phosphate synthase, EC 2.4.2.-, 4.1.3.-
   L-Glutamine + 5-[(5-phospho-1-deoxyribulos-1-ylamino)methylideneamino]-1-(5-phosphoribosyl)imidazole-4-carboxamide => 5-Amino-1-(5-Phospho-D-ribosyl)imidazole-4-carboxamide + D-erythro-1-(Imidazol-4-yl)glycerol 3-phosphate + L-Glutamate + H+  (cytosol)
   Genes: c_000000000502_81034_81813__

5. Imidazoleglycerol phosphate dehydratase, EC 4.2.1.19
   D-erythro-1-(Imidazol-4-yl)glycerol 3-phosphate => H2O + 3-(Imidazol-4-yl)-2-oxopropyl phosphate  (cytosol)

6. Ornithine carbamoyltransferase, EC 2.1.3.3
   Carbamoyl phosphate + L Ornithine <=> L-Citrulline + H+ + Phosphate  (cytosol)
   Genes: c_000000000255_135897_136847__

7. Tryptophanase  L cysteine, EC 4.4.1.1, 4.4.1.28, 4.4.1.8
   L-Cysteine + H2O => Hydrogen sulfide + Ammonium + Pyruvate  (cytosol)
   Genes: c_000000000321_69997_71136__

8. 2 keto 4 methylthiobutyrate transamination
   2-keto-4-methylthiobutyrate + L-Aspartate => L-Methionine + Oxaloacetate  (cytosol)
   Genes: c_000000000045_230329_231507__

9. L methionine S oxide reductase  H2O2
   Hydrogen peroxide + L-Methionine => H2O + L Methionine S oxide  (cytosol)
   Genes: c_000000002570_49546_50229__

10. L methionine S oxide reductase  trdrd, EC 1.8.4.13, 1.8.4.14
   L Methionine S oxide + Reduced thioredoxin => H2O + L-Methionine + Oxidized thioredoxin  (cytosol)
   Genes: c_000000002570_49546_50229__